Glycine, serine, alanine, and threonine metabolism in Salmonella enterica subsp enterica serovar Agona str 31 H 09
Subsystem of AGORA2 Salmonella enterica subsp enterica serovar Agona str 31 H 09, a genome-scale metabolic model of Salmonella enterica subsp enterica serovar Agona str 31 H 09, version 2.01. It holds 20 reactions and 35 genes.

1. aspartate kinase, irreversible (ASPKi)
   L-aspartate + ATP => 4-Phospho-L-aspartate + ADP  (cytosol)
   Genes: 1265682.3.3649.peg or 1265682.3.3749.peg or 1265682.3.3905.peg

2. aspartate-semialdehyde dehydrogenase (ASAD), EC 1.2.1.11
   L-Aspartate 4-semialdehyde + NADP+ + phosphate <=> 4-Phospho-L-aspartate + H+ + NADPH  (cytosol)
   Genes: 1265682.3.1772_2.peg

3. Choline sulfate sulfohydrolase (CHOLSH), EC 3.1.6.6
   Choline sulfate + H2O => Choline + H+ + sulfate  (cytosol)
   Genes: SA31_RS11490

4. choline dehydrogenase (CHOLD), EC 1.1.1.-, 1.1.1.1
   Choline + NAD+ => betaine aldehyde + H+ + NADH  (cytosol)
   Genes: SA31_RS18545 or SA31_RS26470 or WP_000152567.1 or WP_000864936.1 or SA31_RS17630

5. homoserine dehydrogenase (NADH) (HSDx), EC 1.1.1.3
   L-homoserine + NAD+ <=> L-Aspartate 4-semialdehyde + H+ + NADH  (cytosol)
   Genes: 1265682.3.3749_1.peg or 1265682.3.3905_1.peg

6. homoserine dehydrogenase (NADPH) (HSDy), EC 1.1.1.3
   L-homoserine + NADP+ <=> L-Aspartate 4-semialdehyde + H+ + NADPH  (cytosol)
   Genes: 1265682.3.3749.peg or 1265682.3.3905.peg

7. homoserine kinase (HSK), EC 2.7.1.39
   ATP + L-homoserine => ADP + H+ + O-phosphonato-L-homoserine(2-)  (cytosol)
   Genes: 1265682.3.3906_6.peg

8. Threonine Synthase (THRS), EC 4.2.3.1
   H2O + O-phosphonato-L-homoserine(2-) => phosphate + L-threonine  (cytosol)
   Genes: 1265682.3.3907.peg

9. Threonine aldolase (THRAi)
   L-threonine => Acetaldehyde + Glycine  (cytosol)
   Genes: 1265682.3.1398.peg

10. glycine-cleavage complex (GCCa), EC 1.4.4.2
   Glycine + H+ + Lipoylprotein => S-Aminomethyldihydrolipoylprotein + CO2  (cytosol)
   Genes: SA31_RS09010

11. glycine cleavage complex (GCCb), EC 2.1.2.10
   S-Aminomethyldihydrolipoylprotein + 5,6,7,8-Tetrahydrofolate => Dihydrolipolprotein + 5,10-Methylenetetrahydrofolate + Ammonium  (cytosol)
   Genes: (SA31_RS09015 and SA31_RS09020) or (WP_001028589.1 or SA31_RS15475)

12. glycine-cleavage complex (GCCc), EC 1.8.1.4
   Dihydrolipolprotein + NAD+ => H+ + Lipoylprotein + NADH  (cytosol)
   Genes: (SA31_RS09015 and SA31_RS09010) or (SA31_RS09015 and unknown genes or WP_000972961.1

13. Glycine Hydroxymethyltransferase, Reversible (GHMT2r), EC 2.1.2.1
   L-serine + 5,6,7,8-Tetrahydrofolate <=> Glycine + H2O + 5,10-Methylenetetrahydrofolate  (cytosol)
   Genes: 1265682.3.2007.peg

14. glycine C-acetyltransferase irreversible (GLYATi)
   Acetyl-CoA + Glycine => L-2-amino-3-oxobutanoic acid + CoA  (cytosol)
   Genes: 1265682.3.1587_4.peg

15. L-threonine dehydrogenase (THRD), EC 1.1.1.103
   NAD+ + L-threonine => L-2-amino-3-oxobutanoic acid + H+ + NADH  (cytosol)
   Genes: 1265682.3.1588.peg

16. L-Threonine Deaminase (THRD_L), EC 4.3.1.19
   L-threonine => 2-Oxobutanoate + Ammonium  (cytosol)
   Genes: 1265682.3.4037_2.peg or 1265682.3.4222_3.peg

17. O-carbamoyl-L-serine ammonia-lyase (decarboxylating; pyruvate-forming) (OCSERAL)
   H2O + H+ + O-Carbamoyl-L-serine <=> CO2 + 2 Ammonium + Pyruvate  (cytosol)
   Genes: WP_000624277.1 or WP_001518989.1 or WP_000626384.1

18. Phosphoserine Transaminase (PSERT), EC 2.6.1.52
   3-phosphonatooxypyruvate(3-) + L-glutamate => 2-Oxoglutarate + O-Phospho-L-serine  (cytosol)
   Genes: 1265682.3.2820_2.peg

19. Phosphoserine Phosphatase (L-Serine) (PSP_L), EC 3.1.3.3
   H2O + O-Phospho-L-serine => phosphate + L-serine  (cytosol)
   Genes: 1265682.3.3177_4.peg or 1265682.3.3882_4.peg or 1265682.3.3883_4.peg

20. d_Serine deaminase (SERD_D), EC 4.3.1.18
   D-serine => Ammonium + Pyruvate  (cytosol)
   Genes: SA31_RS13360 or WP_000427987.1